Cardiolipin Biosynthesis CL(20:4(5Z,8Z,11Z,14Z)/22:6(4Z,7Z,10Z,13Z,16Z,19Z)/14:0/16:0) (SMP0287151)

Organism: Homo sapiens
Category: Metabolite Pathway / Metabolic

Description
Cardiolipin (CL) is an important component of the inner mitochondrial membrane where it constitutes about 20% of the total lipid composition. It is essential for the optimal function of numerous enzymes that are involved in mitochondrial energy metabolism (Wikipedia). Cardiolipin biosynthesis occurs mainly in the mitochondria, but there also exists an alternative synthesis route for CDP-diacylglycerol that takes place in the endoplasmic reticulum. This second route may supplement this pathway. All membrane-localized enzymes are coloured dark green in the image. First, dihydroxyacetone phosphate (or glycerone phosphate) from glycolysis is used by the cytosolic enzyme glycerol-3-phosphate dehydrogenase [NAD(+)] to synthesize sn-glycerol 3-phosphate. Second, the mitochondrial outer membrane enzyme glycerol-3-phosphate acyltransferase esterifies an acyl-group to the sn-1 position of sn-glycerol 3-phosphate to form 1-acyl-sn-glycerol 3-phosphate (lysophosphatidic acid or LPA). Third, the enzyme 1-acyl-sn-glycerol-3-phosphate acyltransferase converts LPA into phosphatidic acid (PA or 1,2-diacyl-sn-glycerol 3-phosphate) by esterifying an acyl-group to the sn-2 position of the glycerol backbone. PA is then transferred to the inner mitochondrial membrane to continue cardiolipin synthesis. Fourth, magnesium-dependent phosphatidate cytidylyltransferase catalyzes the conversion of PA into CDP-diacylglycerol. Fifth, CDP-diacylglycerol--glycerol-3-phosphate 3-phosphatidyltransferase synthesizes phosphatidylglycerophosphate (PGP). Sixth, phosphatidylglycerophosphatase and protein-tyrosine phosphatase dephosphorylates PGP to form phosphatidylglycerol (PG). Last, cardiolipin synthase catalyzes the synthesis of cardiolipin by transferring a phosphatidyl group from a second CDP-diacylglycerol to PG. It requires a divalent metal cation cofactor.

Reactions among these elements
1. Dihydroxyacetone phosphate + NADH => Glycerol 3-phosphate + NAD; catalyst: Glycerol-3-phosphate dehydrogenase [NAD(+)], cytoplasmic (GPD1)
2. Arachidonyl-CoA + Glycerol 3-phosphate => Coenzyme A + LysoPA(20:4(5Z,8Z,11Z,14Z)/0:0); catalyst: Glycerol-3-phosphate acyltransferase (GPAM)
3. LysoPA(20:4(5Z,8Z,11Z,14Z)/0:0) + Docosahexaenoyl-CoA => PA(20:4(5Z,8Z,11Z,14Z)/22:6(4Z,7Z,10Z,13Z,16Z,19Z)) + Coenzyme A; catalyst: 1-Acyl-sn-glycerol-3-phosphate acyltransferase epsilon (AGPAT5)
4. Cytidine triphosphate + PA(20:4(5Z,8Z,11Z,14Z)/22:6(4Z,7Z,10Z,13Z,16Z,19Z)) => Pyrophosphate + CDP-DG(20:4(5Z,8Z,11Z,14Z)/22:6(4Z,7Z,10Z,13Z,16Z,19Z)); catalyst: Phosphatidate cytidylyltransferase 2 (CDS2)
5. CDP-DG(20:4(5Z,8Z,11Z,14Z)/22:6(4Z,7Z,10Z,13Z,16Z,19Z)) + Glycerol 3-phosphate => PGP(20:4(5Z,8Z,11Z,14Z)/22:6(4Z,7Z,10Z,13Z,16Z,19Z)) + Cytidine monophosphate; catalyst: CDP-diacylglycerol--glycerol-3-phosphate 3-phosphatidyltransferase, mitochondrial (PGS1)

Proteins
Glycerol-3-phosphate dehydrogenase [NAD(+)], cytoplasmic (GPD1, P21695); 1-Acyl-sn-glycerol-3-phosphate acyltransferase epsilon (AGPAT5, Q9NUQ2); Phosphatidate cytidylyltransferase 2 (CDS2, O95674); CDP-diacylglycerol--glycerol-3-phosphate 3-phosphatidyltransferase, mitochondrial (PGS1, Q32NB8); Phosphatidylglycerophosphatase and protein-tyrosine phosphatase 1 (PTPMT1, Q8WUK0); Cardiolipin synthase (CRLS1, Q9UJA2); Glycerol-3-phosphate acyltransferase

Genes in the diagram
GPAM

Metabolites
Arachidonyl-CoA; CDP-DG(14:0/16:0); CDP-DG(20:4(5Z,8Z,11Z,14Z)/22:6(4Z,7Z,10Z,13Z,16Z,19Z)); Coenzyme A; Cytidine monophosphate; Cytidine triphosphate; Dihydroxyacetone phosphate; Docosahexaenoyl-CoA; Glycerol 3-phosphate; Hydrogen Ion; LysoPA(20:4(5Z,8Z,11Z,14Z)/0:0); NAD; NADH; PA(20:4(5Z,8Z,11Z,14Z)/22:6(4Z,7Z,10Z,13Z,16Z,19Z)); PG(16:0/16:0); PGP(20:4(5Z,8Z,11Z,14Z)/22:6(4Z,7Z,10Z,13Z,16Z,19Z)); Phosphate; Pyrophosphate; Water

References
PMID 16678169, PMID 21173190, PMID 22409430, PMID 16460752, PMID 24549054, PMID 7772607, PMID 14702039, PMID 17974005